Plant polysaccharide degradation in Escherichia coli E1167
Subsystem of AGORA2 Escherichia coli E1167, a genome-scale metabolic model of Escherichia coli E1167, version 2.01. It holds 6 reactions and 6 genes.

1. UDP-apiose:apigenin 7-O-beta-D-glucoside 2-O-beta-D-apiofuranosyltransferase
   Apigenin 7-O-beta-D-glucoside + UDP-apiose <-> Apigenin 7-O-[beta-D-apiosyl-(1->2)-beta-D-glucoside] + proton + UDP  (cytosol)
   Genes: ERBG_RS07470

2. ATP:L-arabinose 1-phosphotransferase
   L-arabinose + ATP <-> ADP + beta-L-Arabinose 1-phosphate  (cytosol)
   Genes: ERBG_RS01305 or WP_000144118.1

3. a-galactosidase (melibiose), EC 3.2.1.22
   Water + Melibiose -> D-Galactose + D-glucose  (cytosol)
   Genes: ERBG_RS16060

4. a-galactosidase (stachyose), EC 3.2.1.22
   Water + Stachyose <-> D-Galactose + Raffinose  (cytosol)
   Genes: ERBG_RS16060

5. Raffinose galactohydrolase, EC 3.2.1.22
   Water + Raffinose -> D-Galactose + Sucrose  (cytosol)
   Genes: ERBG_RS16060

6. sucrose hydrolyzing enzyme, EC 3.2.1.26
   Water + Sucrose -> D-Fructose + D-glucose  (cytosol)
   Genes: WP_000649004.1 or ERBG_RS04180

Genes: ERBG_RS07470, ERBG_RS01305, WP_000144118.1, ERBG_RS16060, WP_000649004.1, ERBG_RS04180